Ubiquinone and other terpenoid-quinone biosynthesis in Cutibacterium acnes HL036PA1
Subsystem of AGORA2 Cutibacterium acnes HL036PA1, a genome-scale metabolic model of Cutibacterium acnes HL036PA1, version 2.01. It holds 20 reactions and 9 genes.

1. S-adenosylmethione:2-demthylmenaquinole methyltransferase (menaquinone 8), EC 2.1.1.163
   2-Demethylmenaquinol 8 + S-Adenosyl-L-methionine → S-Adenosyl-L-homocysteine + H+ + Menaquinol 8  (cytosol)

2. S-adenosylmethione:2-demthylmenaquinone methyltransferase (menaquinone 8)
   2-Demethylmenaquinone 8 + S-Adenosyl-L-methionine ⇌ S-Adenosyl-L-homocysteine + H+ + Menaquinone 8  (cytosol)
   Genes: 765106.3.995.peg

3. Chorismate pyruvate lyase, EC 4.1.3.40
   chorismate → 4-hydroxybenzoate + Pyruvate  (cytosol)

4. Hydroxybenzoate octaprenyltransferase, EC 2.5.1.39
   4-hydroxybenzoate + all-trans-Octaprenyl diphosphate → 3-Octaprenyl-4-hydroxybenzoate + Diphosphate  (cytosol)

5. Octaprenyl-hydroxybenzoate decarboxylase, EC 4.1.1.-
   3-Octaprenyl-4-hydroxybenzoate + H+ → 2-Octaprenylphenol + CO2  (cytosol)

6. 2-Octaprenylphenol hydroxylase (anaerobic)
   2-Octaprenylphenol + 2 ATP + 3 H2O + NAD+ → 2-Octaprenyl-6-hydroxyphenol + 2 ADP + 3 H+ + NADH + 2 phosphate  (cytosol)

7. 2-octaprenyl-6-hydroxyphenol methylase, EC 2.1.1.222, 2.1.1.64
   2-Octaprenyl-6-hydroxyphenol + S-Adenosyl-L-methionine → 2-Octaprenyl-6-methoxyphenol + S-Adenosyl-L-homocysteine + H+  (cytosol)

8. 2-octaprenyl-6-methoxyphenol hydroxylase (anaerobic), EC 1.14.13.-
   2-Octaprenyl-6-methoxyphenol + 2 ATP + 3 H2O + NAD+ → 2-Octaprenyl-6-methoxy-1,4-benzoquinol + 2 ADP + 3 H+ + NADH + 2 phosphate  (cytosol)

9. 2-Octaprenyl-6-methoxy-benzoquinol methylase, EC 2.1.1.201
   2-Octaprenyl-6-methoxy-1,4-benzoquinol + S-Adenosyl-L-methionine → 2-Octaprenyl-3-methyl-6-methoxy- 1,4-benzoquinol + S-Adenosyl-L-homocysteine + H+  (cytosol)

10. 2-Octaprenyl-3-methyl-6-methoxy-1,4-benzoquinol hydroxylase (anaerobic), EC 1.14.13.-
   2-Octaprenyl-3-methyl-6-methoxy- 1,4-benzoquinol + 2 ATP + 3 H2O + NAD+ → 2-Octaprenyl-3-methyl-5-hydroxy-6-methoxy-1,4-benzoquinol + 2 ADP + 3 H+ + NADH + 2 phosphate  (cytosol)

11. 3-Dimethylubiquinonol 3-methyltransferase, EC 2.1.1.64
   2-Octaprenyl-3-methyl-5-hydroxy-6-methoxy-1,4-benzoquinol + S-Adenosyl-L-methionine → S-Adenosyl-L-homocysteine + H+ + Ubiquinol-8  (cytosol)

12. isochorismate synthase, EC 5.4.99.6
   chorismate ⇌ Isochorismate  (cytosol)
   Genes: 765106.3.1684.peg

13. 2-succinyl-5-enolpyruvyl-6-hydroxy-3-cyclohexene-1-carboxylic-acid synthase, EC 2.2.1.9
   2-Oxoglutarate + H+ + Isochorismate → 2-Succinyl-5-enolpyruvyl-6-hydroxy-3-cyclohexene-1-carboxylate + CO2  (cytosol)
   Genes: 765106.3.1683.peg

14. 2-succinyl-6-hydroxy-2,4-cyclohexadiene-1-carboxylate synthase, EC 4.2.99.20
   2-Succinyl-5-enolpyruvyl-6-hydroxy-3-cyclohexene-1-carboxylate → 2-Succinyl-6-hydroxy-2,4-cyclohexadiene-1-carboxylate + Pyruvate  (cytosol)

15. O-succinylbenzoate-CoA synthase, EC 4.2.1.-
   2-Succinyl-6-hydroxy-2,4-cyclohexadiene-1-carboxylate → H2O + o-Succinylbenzoate  (cytosol)
   Genes: 765106.3.1682.peg

16. o-succinylbenzoate-CoA ligase, EC 6.2.1.26
   ATP + CoA + o-Succinylbenzoate → AMP + Diphosphate + O-Succinylbenzoyl-CoA  (cytosol)
   Genes: 765106.3.1687.peg

17. 1,4-dihydroxy-2-naphthoyl-CoA synthase
   H+ + O-Succinylbenzoyl-CoA → 1,4-Dihydroxy-2-naphthoyl-CoA + H2O  (cytosol)
   Genes: HMPREF9604_RS03290

18. 1,4-dihydroxy-2-naphthoyl-CoA hydrolase
   1,4-Dihydroxy-2-naphthoyl-CoA + H2O → CoA + 1,4-Dihydroxy-2-naphthoate + H+  (cytosol)
   Genes: 765106.3.1566.peg

19. 1,4-dihydroxy-2-naphthoate octaprenyltransferase
   1,4-Dihydroxy-2-naphthoate + all-trans-Octaprenyl diphosphate → 2-Demethylmenaquinone 8 + CO2 + H+ + Diphosphate  (cytosol)
   Genes: 765106.3.988.peg

20. naphthoate synthase, EC 4.1.3.36
   O-Succinylbenzoyl-CoA → CoA + 1,4-Dihydroxy-2-naphthoate  (cytosol)
   Genes: 765106.3.1688.peg

Genes: 765106.3.995.peg, 765106.3.988.peg, HMPREF9604_RS03290, 765106.3.1684.peg, 765106.3.1566.peg, 765106.3.1688.peg, 765106.3.1683.peg, 765106.3.1687.peg, 765106.3.1682.peg